EMBL GEMs Sphingomonas paucimobilis NBRC 13935: Nitrogen metabolism
Organism: Sphingomonas paucimobilis NBRC 13935
6 reactions and 6 genes.
The model file names no subsystems; reactions are grouped by the subsystem or pathway that their identifiers have in BiGG, VMH, KEGG or MetaCyc, so a group may be only a fragment of its pathway.

- Allantoin + H2O -> Allantoate + H+ in the cytosol. Allantoinase (EC 3.5.2.5), encoded by I6G65_RS03920 [WP_042468529_1].
- 2-Oxoglutarate + L-Glutamine + 2 H+ + 2 Reduced ferredoxin -> 2 L-Glutamate + 2 Oxidized ferredoxin in the cytosol. L-glutamate ferredoxin oxidoreductase (EC 1.4.7.1), encoded by gltB [WP_007406558_1].
- CO2 + 5,10-Methylenetetrahydrofolate + NADH + Ammonium -> Glycine + NAD+ + 5,6,7,8-Tetrahydrofolate in the cytosol. GLYCL 2 (EC 2.1.2.10), encoded by gcvT [WP_007406646_1] or I6G65_RS16380 [WP_037568505_1].
- CO2 + H2O <-> Carbonic acid in the cytosol. Carboxylic acid dissociation, encoded by I6G65_RS03725 [WP_007404189_1].
- 2 H+ + Nitrate + 2 Reduced ferredoxin -> H2O + Nitrite + 2 Oxidized ferredoxin in the cytosol. Ferredoxin-nitrate reductase (EC 1.7.7.2), encoded by I6G65_RS15680 [WP_007404696_1].
- 2 H+ + H2O + (-)-Ureidoglycolate -> CO2 + Glyoxylate + 2 Ammonium in the cytosol. Ureidoglycolate hydrolase (EC 3.5.3.19), no gene assigned.